Cardiolipin Biosynthesis CL(a-13:0/15:0/a-17:0/a-17:0) (SMP0311295)

Organism: Mus musculus
Category: Metabolite Pathway / Metabolic

Description
Cardiolipin (CL) is an important component of the inner mitochondrial membrane where it constitutes about 20% of the total lipid composition. It is essential for the optimal function of numerous enzymes that are involved in mitochondrial energy metabolism (Wikipedia). Cardiolipin biosynthesis occurs mainly in the mitochondria, but there also exists an alternative synthesis route for CDP-diacylglycerol that takes place in the endoplasmic reticulum. This second route may supplement this pathway. All membrane-localized enzymes are coloured dark green in the image. First, dihydroxyacetone phosphate (or glycerone phosphate) from glycolysis is used by the cytosolic enzyme glycerol-3-phosphate dehydrogenase [NAD(+)] to synthesize sn-glycerol 3-phosphate. Second, the mitochondrial outer membrane enzyme glycerol-3-phosphate acyltransferase esterifies an acyl-group to the sn-1 position of sn-glycerol 3-phosphate to form 1-acyl-sn-glycerol 3-phosphate (lysophosphatidic acid or LPA). Third, the enzyme 1-acyl-sn-glycerol-3-phosphate acyltransferase converts LPA into phosphatidic acid (PA or 1,2-diacyl-sn-glycerol 3-phosphate) by esterifying an acyl-group to the sn-2 position of the glycerol backbone. PA is then transferred to the inner mitochondrial membrane to continue cardiolipin synthesis. Fourth, magnesium-dependent phosphatidate cytidylyltransferase catalyzes the conversion of PA into CDP-diacylglycerol. Fifth, CDP-diacylglycerol--glycerol-3-phosphate 3-phosphatidyltransferase synthesizes phosphatidylglycerophosphate (PGP). Sixth, phosphatidylglycerophosphatase and protein-tyrosine phosphatase dephosphorylates PGP to form phosphatidylglycerol (PG). Last, cardiolipin synthase catalyzes the synthesis of cardiolipin by transferring a phosphatidyl group from a second CDP-diacylglycerol to PG. It requires a divalent metal cation cofactor.

References
PMID 3027100, PMID 3755721, PMID 3015943, PMID 1721057, PMID 16682971, PMID 16141072